Tryptophan metabolism in Clostridium bolteae 90B8
Subsystem of AGORA2 Clostridium bolteae 90B8, a genome-scale metabolic model of Clostridium bolteae 90B8, version 2.01. It holds 13 reactions and 19 genes.

- 2 Acetyl-CoA <-> Acetoacetyl-CoA + Coenzyme A in the cytosol. Acetyl Coenzyme A C-Acetyltransferase (EC 2.3.1.9), encoded by (HMPREF1097_RS08165 or HMPREF1097_RS17230) or (WP_002572239.1 or HMPREF1097_RS17230 or HMPREF1097_RS08165 or WP_002571106.1).
- 2-aminomuconate(2-) + Water + proton + Nicotinamide adenine dinucleotide phosphate - reduced -> 2-oxoadipate(2-) + Nicotinamide adenine dinucleotide phosphate + Ammonium in the cytosol. 2-Aminomuconate Reductase (EC 1.5.1.-), encoded by WP_002567473.1.
- chorismate + L-glutamine -> anthranilate + L-glutamate + proton + Pyruvate in the cytosol. anthranilate synthase (EC 4.1.3.27), encoded by 997897.5.569_2.peg or 997897.5.570_1.peg.
- anthranilate + 5-Phospho-alpha-D-ribose 1-diphosphate -> Diphosphate + N-(5-Phospho-D-ribosyl)anthranilate in the cytosol. anthranilate phosphoribosyltransferase (EC 2.4.2.18), encoded by 997897.5.568_5.peg.
- N-(5-Phospho-D-ribosyl)anthranilate <-> 1-(2-Carboxyphenylamino)-1-deoxy-D-ribulose 5-phosphate in the cytosol. phosphoribosylanthranilate isomerase (EC 5.3.1.24), encoded by 997897.5.566_6.peg.
- 1-(2-Carboxyphenylamino)-1-deoxy-D-ribulose 5-phosphate + proton -> C-(3-Indolyl)-glycerol 3-phosphate + Carbon dioxide + Water in the cytosol. indole-3-glycerol-phosphate synthase (EC 4.1.1.48), encoded by 997897.5.567_9.peg.
- C-(3-Indolyl)-glycerol 3-phosphate + L-serine -> Glyceraldehyde 3-phosphate + Water + L-tryptophan in the cytosol. tryptophan synthase (indoleglycerol phosphate) (EC 4.2.1.20), encoded by 997897.5.564_10.peg or 997897.5.565_11.peg.
- C-(3-Indolyl)-glycerol 3-phosphate <-> Glyceraldehyde 3-phosphate + Indole in the cytosol. (1S,2R)-1-C-(indol-3-yl)glycerol 3-phosphate (EC 4.2.1.20), encoded by HMPREF1097_RS02680 and HMPREF1097_RS02685.
- Indole + L-serine -> Water + L-tryptophan in the cytosol. tryptophan synthase (indole) (EC 4.2.1.122, 4.2.1.20), encoded by HMPREF1097_RS02680 and HMPREF1097_RS02685.
- chorismate + Ammonium -> anthranilate + Water + proton + Pyruvate in the cytosol. anthranilate synthase 2 (EC 4.1.3.27), encoded by HMPREF1097_RS02705 and HMPREF1097_RS02710.
- 5-(beta-Formylethyl)-4,6-dihydroxypicolinate + Water + Nicotinamide adenine dinucleotide phosphate <-> 5-(beta-Carboxyethyl)-4,6-dihydroxypicolinate + 2 proton + Nicotinamide adenine dinucleotide phosphate - reduced in the cytosol. 5-(2-Formylethyl)-4,6-dihydroxypicolinate: NADP+ Oxidoreductase, encoded by HMPREF1097_RS24520 or WP_002564361.1.
- 5-(beta-Formylethyl)-4,6-dihydroxypicolinate + Water + Nicotinamide adenine dinucleotide <-> 5-(beta-Carboxyethyl)-4,6-dihydroxypicolinate + 2 proton + Nicotinamide adenine dinucleotide - reduced in the cytosol. 5-(2-Formylethyl)-4,6-dihydroxypicolinate: NAD+ Oxidoreductase, encoded by HMPREF1097_RS24520 or WP_002564361.1.
- cis,cis-2-amino-3-(3-oxoprop-1-enyl)but-2-enedioate + proton -> 2-aminomuconate 6-semialdehyde(1-) + Carbon dioxide in the cytosol. Picolinic Acid Decarboxylase (EC 4.1.1.45), encoded by WP_038282016.1.

Genes: HMPREF1097_RS08165, HMPREF1097_RS17230, WP_002572239.1, WP_002571106.1, WP_002567473.1, 997897.5.568_5.peg, 997897.5.569_2.peg, 997897.5.570_1.peg, HMPREF1097_RS02705, HMPREF1097_RS02710, HMPREF1097_RS24520, WP_002564361.1, 997897.5.567_9.peg, WP_038282016.1, 997897.5.566_6.peg, 997897.5.564_10.peg, 997897.5.565_11.peg, HMPREF1097_RS02680, HMPREF1097_RS02685